pyruvate fermentation to ethanol I in Streptococcus sp. C150
Subsystem of Generated by homology with MetaCyc database (JunGeng/Microbiota-D3), a genome-scale metabolic model of Streptococcus sp. C150. It holds 3 reactions and 3 genes.

1. alcohol dehydrogenase;ethanol dehydrogenase;NAD-dependent alcohol dehydrogenase;ethanol:NAD+ oxidoreductase (ALCOHOL-DEHYDROG-RXN), EC 1.1.1.1
   ethanol + NAD+ <-> acetaldehyde + NADH + H+  (system)
   Genes: WP_037608903.1 or WP_037609441.1

2. acetaldehyde dehydrogenase (acylating);acetaldehyde dehydrogenase (acetylating);acylating aldehyde dehydrogenase (ACETALD-DEHYDROG-RXN), EC 1.2.1.10
   acetaldehyde + coenzyme A + NAD+ <-> acetyl-CoA + NADH + H+  (system)
   Genes: WP_037609441.1

3. pyruvate formate-lyase;pyruvate formate lyase (PYRUVFORMLY-RXN), EC 2.3.1.54
   acetyl-CoA + formate <-> coenzyme A + pyruvate  (system)
   Genes: WP_008535460.1

Genes: WP_037608903.1, WP_037609441.1, WP_008535460.1